A KEGG organism pathway
Organism: Ptychodera flava (Eukaryotes > Animals > other Deuterostomes > Hemichordates)
Projected from a reference pathway through KEGG orthologs, so not all of it need apply to this organism.

[Reaction sequence 1 (genes listed for only part of it)]
Step 1: 4-Hydroxybenzoate + all-trans-Polyprenyl diphosphate => 4-Hydroxy-3-polyprenylbenzoate. all-trans-Polyprenyl diphosphate + 4-Hydroxybenzoate <=> 4-Hydroxy-3-polyprenylbenzoate + Diphosphate (R05000, EC 2.5.1.39). Catalysed by 4-hydroxybenzoate polyprenyltransferase: 139131445, 139131559.
Step 2: 4-Hydroxy-3-polyprenylbenzoate => 3,4-Dihydroxy-5-polyprenylbenzoate. 4-Hydroxy-3-polyprenylbenzoate + 2 Reduced [2Fe-2S] ferredoxin + Oxygen + 2 H+ <=> 3,4-Dihydroxy-5-polyprenylbenzoate + 2 Oxidized [2Fe-2S] ferredoxin + H2O (R08770, EC 1.14.15.45). Catalysed by 4-hydroxy-3-polyprenylbenzoate 5-hydroxylase / 2-methoxy-6-polyprenylphenol 4-hydroxylase: 139149194.
Step 3: 3,4-Dihydroxy-5-polyprenylbenzoate => 3-Methoxy-4-hydroxy-5-polyprenylbenzoate. 3,4-Dihydroxy-5-polyprenylbenzoate + S-Adenosyl-L-methionine <=> 3-Methoxy-4-hydroxy-5-polyprenylbenzoate + S-Adenosyl-L-homocysteine (R08771, EC 2.1.1.114). Catalysed by polyprenyldihydroxybenzoate methyltransferase / 3-demethylubiquinol 3-O-methyltransferase: 139142632.
Step 4: 3-Methoxy-4-hydroxy-5-polyprenylbenzoate => 2-Polyprenyl-6-methoxyphenol. 3-Methoxy-4-hydroxy-5-polyprenylbenzoate <=> 2-Polyprenyl-6-methoxyphenol + CO2 (R08772, EC 4.1.1.130). Catalysed by 4-hydroxy-3-methoxy-5-polyprenylbenzoate decarboxylase: 139152556.
Step 5: 2-Polyprenyl-6-methoxyphenol => 2-Methoxy-6-all-trans-polyprenyl-1,4-benzoquinol. 2-Polyprenyl-6-methoxyphenol + 2 Reduced [2Fe-2S] ferredoxin + Oxygen + 2 H+ <=> 2-Methoxy-6-all-trans-polyprenyl-1,4-benzoquinol + 2 Oxidized [2Fe-2S] ferredoxin + H2O (R13426, EC 1.14.15.46). Catalysed by 4-hydroxy-3-polyprenylbenzoate 5-hydroxylase / 2-methoxy-6-polyprenylphenol 4-hydroxylase: 139149194.
Step 6: 2-Methoxy-6-all-trans-polyprenyl-1,4-benzoquinol => 5-Methoxy-2-methyl-3-(all-trans-polyprenyl)benzene-1,4-diol. S-Adenosyl-L-methionine + 2-Methoxy-6-all-trans-polyprenyl-1,4-benzoquinol <=> S-Adenosyl-L-homocysteine + 5-Methoxy-2-methyl-3-(all-trans-polyprenyl)benzene-1,4-diol (R09737, EC 2.1.1.201). Catalysed by 2-methoxy-6-polyprenyl-1,4-benzoquinol methylase: 139145207.
Step 7: 5-Methoxy-2-methyl-3-(all-trans-polyprenyl)benzene-1,4-diol => 2-Polyprenyl-3-methyl-6-methoxy-1,4-benzoquinone. Reaction R13456. No gene is listed for this step.
Step 8: 2-Polyprenyl-3-methyl-6-methoxy-1,4-benzoquinone => 2-Polyprenyl-3-methyl-5-hydroxy-6-methoxy-1,4-benzoquinone. 2-Polyprenyl-3-methyl-6-methoxy-1,4-benzoquinone + NADH + Oxygen <=> 2-Polyprenyl-3-methyl-5-hydroxy-6-methoxy-1,4-benzoquinone + NAD+ + H2O (R13408, EC 1.14.13.253). Catalysed by 3-demethoxyubiquinone 3-hydroxylase (NADH): 139151736.
Step 9: 2-Polyprenyl-3-methyl-5-hydroxy-6-methoxy-1,4-benzoquinone => Ubiquinone. 2-Polyprenyl-3-methyl-5-hydroxy-6-methoxy-1,4-benzoquinone + S-Adenosyl-L-methionine <=> Ubiquinone + S-Adenosyl-L-homocysteine (R08781, EC 2.1.1.64). Catalysed by polyprenyldihydroxybenzoate methyltransferase / 3-demethylubiquinol 3-O-methyltransferase: 139142632.

[Reaction sequence 2]
Step 1: D-Glucose 1-phosphate => UDP-glucose. UTP + D-Glucose 1-phosphate <=> Diphosphate + UDP-glucose (R00289, EC 2.7.7.9). Catalysed by UTP--glucose-1-phosphate uridylyltransferase: 139148870, 139148917.
Step 2: UDP-glucose => UDP-glucuronate. UDP-glucose + H2O + 2 NAD+ <=> UDP-glucuronate + 2 NADH + 2 H+ (R00286, EC 1.1.1.22). Catalysed by UDPglucose 6-dehydrogenase: 139121220, 139121222.
Step 3: UDP-glucuronate => beta-D-Glucuronoside. UDP-glucuronate + ROH <=> UDP + beta-D-Glucuronoside (R01383, EC 2.4.1.17). Catalysed by glucuronosyltransferase: 139114756, 139115593, 139118597, 139118618, 139118619, 139118756, 139123059, 139131464, 139132232, 139144643, 139146958, 139147192, 139147464, 139152724.
Step 4: beta-D-Glucuronoside => D-Glucuronate. H2O + beta-D-Glucuronoside <=> D-Glucuronate + Alcohol (R01478, EC 3.2.1.31). Catalysed by beta-glucuronidase: 139145694, 139145695.
Step 5: D-Glucuronate => L-Gulonate. L-Gulonate + NADP+ <=> D-Glucuronate + NADPH + H+ (R01481, EC 1.1.1.2). Catalysed by alcohol dehydrogenase (NADP+): 139138328, 139138333, 139138724, 139138735.
Step 6: L-Gulonate => L-Gulono-1,4-lactone. L-Gulono-1,4-lactone + H2O <=> L-Gulonate (R02933, EC 3.1.1.17). Catalysed by gluconolactonase: 139114515, 139133972, 139134155, 139138245, 139138805, 139138854.
Step 7: L-Gulono-1,4-lactone => Ascorbate. L-Gulono-1,4-lactone + Oxygen <=> L-xylo-Hexulonolactone + Hydrogen peroxide (R03184, EC 1.1.3.8). Catalysed by L-gulonolactone oxidase: 139140451. Then: Ascorbate <=> L-xylo-Hexulonolactone (R00647). Non-enzymatic. Alternatively: L-Gulono-1,4-lactone + Oxygen <=> Ascorbate + Hydrogen peroxide (R10053, EC 1.1.3.8). Catalysed by L-gulonolactone oxidase: 139140451.

[Reaction sequence 3]
Step 1: UMP <=> UDP. ATP + UMP <=> ADP + UDP (R00158, EC 2.7.4.14). Catalysed by UMP-CMP kinase: 139139361.
Step 2: UDP <=> UTP. ATP + UDP <=> ADP + UTP (R00156, EC 2.7.4.6). Catalysed by nucleoside-diphosphate kinase: 139119385, 139131627, 139132996; adenylate/nucleoside-diphosphate kinase: 139141845.
Step 3: UTP => CTP. ATP + UTP + Ammonia <=> ADP + Orthophosphate + CTP (R00571, EC 6.3.4.2). Catalysed by CTP synthase: 139142160. Alternatively: ATP + UTP + L-Glutamine + H2O <=> ADP + Orthophosphate + CTP + L-Glutamate (R00573, EC 6.3.4.2). Catalysed by CTP synthase: 139142160.
Step 4: CTP <=> CDP. ATP + CDP <=> ADP + CTP (R00570, EC 2.7.4.6). Catalysed by nucleoside-diphosphate kinase: 139119385, 139131627, 139132996; adenylate/nucleoside-diphosphate kinase: 139141845.

[Reaction sequence 4]
Step 1: Tetrahydrofolate => 5,10-Methylenetetrahydrofolate. 5,10-Methylenetetrahydrofolate + Glycine + H2O <=> Tetrahydrofolate + L-Serine (R00945, EC 2.1.2.1). Catalysed by glycine hydroxymethyltransferase: 139124942, 139151256.
Step 2: 5,10-Methylenetetrahydrofolate <=> 5,10-Methenyltetrahydrofolate. 5,10-Methylenetetrahydrofolate + NADP+ <=> 5,10-Methenyltetrahydrofolate + NADPH (R01220, EC 1.5.1.5). Catalysed by methylenetetrahydrofolate dehydrogenase (NADP+) / methenyltetrahydrofolate cyclohydrolase / formyltetrahydrofolate synthetase: 139150142. Alternatively: 5,10-Methylenetetrahydrofolate + NAD+ <=> 5,10-Methenyltetrahydrofolate + NADH (R01218, EC 1.5.1.15). Catalysed by methylenetetrahydrofolate dehydrogenase(NAD+) / 5,10-methenyltetrahydrofolate cyclohydrolase: 139123213.
Step 3: 5,10-Methenyltetrahydrofolate <=> 10-Formyltetrahydrofolate. 5,10-Methenyltetrahydrofolate + H2O <=> 10-Formyltetrahydrofolate + H+ (R01655, EC 3.5.4.9). Catalysed by methylenetetrahydrofolate dehydrogenase (NADP+) / methenyltetrahydrofolate cyclohydrolase / formyltetrahydrofolate synthetase: 139150142; methylenetetrahydrofolate dehydrogenase(NAD+) / 5,10-methenyltetrahydrofolate cyclohydrolase: 139123213.
Step 4: 10-Formyltetrahydrofolate => Tetrahydrofolate. Tetrahydrofolate + Formate + ATP <=> ADP + Orthophosphate + 10-Formyltetrahydrofolate (R00943, EC 6.3.4.3). Catalysed by methylenetetrahydrofolate dehydrogenase (NADP+) / methenyltetrahydrofolate cyclohydrolase / formyltetrahydrofolate synthetase: 139150142.

[Reaction sequence 5]
Step 1: Pantothenate => D-4'-Phosphopantothenate. ATP + Pantothenate <=> ADP + D-4'-Phosphopantothenate (R03018, EC 2.7.1.33). Catalysed by type II pantothenate kinase: 139120651.
Step 2: D-4'-Phosphopantothenate => (R)-4'-Phosphopantothenoyl-L-cysteine. ATP + D-4'-Phosphopantothenate + L-Cysteine <=> AMP + Diphosphate + (R)-4'-Phosphopantothenoyl-L-cysteine (R04230, EC 6.3.2.51). Catalysed by phosphopantothenate---cysteine ligase (ATP): 139139797.
Step 3: (R)-4'-Phosphopantothenoyl-L-cysteine => Pantetheine 4'-phosphate. (R)-4'-Phosphopantothenoyl-L-cysteine <=> Pantetheine 4'-phosphate + CO2 (R03269, EC 4.1.1.36). Catalysed by phosphopantothenoylcysteine decarboxylase: 139121346.
Step 4: Pantetheine 4'-phosphate => Dephospho-CoA. ATP + Pantetheine 4'-phosphate <=> Diphosphate + Dephospho-CoA (R03035, EC 2.7.7.3). Catalysed by phosphopantetheine adenylyltransferase / dephospho-CoA kinase: 139140255.
Step 5: Dephospho-CoA => CoA. ATP + Dephospho-CoA <=> ADP + CoA (R00130, EC 2.7.1.24). Catalysed by dephospho-CoA kinase: 139140885; phosphopantetheine adenylyltransferase / dephospho-CoA kinase: 139140255.

[Reaction sequence 6]
Step 1: IMP => N6-(1,2-Dicarboxyethyl)-AMP. GTP + IMP + L-Aspartate <=> GDP + Orthophosphate + N6-(1,2-Dicarboxyethyl)-AMP (R01135, EC 6.3.4.4). Catalysed by adenylosuccinate synthase: 139150390.
Step 2: N6-(1,2-Dicarboxyethyl)-AMP => AMP. N6-(1,2-Dicarboxyethyl)-AMP <=> Fumarate + AMP (R01083, EC 4.3.2.2). Catalysed by adenylosuccinate lyase: 139150998.
Step 3: AMP => ADP. ATP + AMP <=> 2 ADP (R00127, EC 2.7.4.3). Catalysed by adenylate kinase: 139114469, 139115928, 139149262; adenylate kinase: 139121086; adenylate/nucleoside-diphosphate kinase: 139141845.
Step 4: ADP => ATP. ATP + NDP <=> ADP + Nucleoside triphosphate (R00331, EC 2.7.4.6). Catalysed by nucleoside-diphosphate kinase: 139119385, 139131627, 139132996; adenylate/nucleoside-diphosphate kinase: 139141845.

[Reaction sequence 7]
Step 1: Octanoyl-[acp] => [Glycine cleavage system H]-N6-octanoyl-L-lysine. Octanoyl-[acp] + Glycine cleavage system H <=> [Glycine cleavage system H]-N6-octanoyl-L-lysine + Acyl-carrier protein (R12428, EC 2.3.1.181). Catalysed by lipoyl(octanoyl) transferase 2: 139118515.
Step 2: [Glycine cleavage system H]-N6-octanoyl-L-lysine => Dihydrolipoylprotein. [Glycine cleavage system H]-N6-octanoyl-L-lysine + [Fe-S] cluster scaffold protein carrying a [4Fe-4S]2+ cluster + 2 S-Adenosyl-L-methionine + 2 Reduced [2Fe-2S] ferredoxin + 8 H+ <=> Dihydrolipoylprotein + [Fe-S] cluster scaffold protein + 2 Hydrogen sulfide + 4 Fe2+ + 2 L-Methionine + 2 5'-Deoxyadenosine + 2 Oxidized [2Fe-2S] ferredoxin (R12424, EC 2.8.1.8). Catalysed by lipoyl synthase: 139131683, 139131689.
Step 3: Dihydrolipoylprotein => Enzyme N6-(dihydrolipoyl)lysine. Dihydrolipoylprotein + Lipoyl-carrier protein E2 <=> Glycine cleavage system H + Enzyme N6-(dihydrolipoyl)lysine (R12432, EC 2.3.1.204). Catalysed by lipoyltransferase 1: 139140753.

[Reaction sequence 8]
Step 1: L-Glutamate => gamma-L-Glutamyl-L-cysteine. ATP + L-Glutamate + L-Cysteine <=> ADP + Orthophosphate + gamma-L-Glutamyl-L-cysteine (R00894, EC 6.3.2.2). Catalysed by glutamate---cysteine ligase catalytic subunit: 139115354; glutamate---cysteine ligase regulatory subunit: 139114640.
Step 2: gamma-L-Glutamyl-L-cysteine => Glutathione. ATP + gamma-L-Glutamyl-L-cysteine + Glycine <=> ADP + Orthophosphate + Glutathione (R00497, EC 6.3.2.3). Catalysed by glutathione synthase: 139147226, 139147228, 139147230.

[Reaction sequence 9 (genes listed for only part of it)]
Step 1: L-Glutamate => L-Glutamyl-tRNA(Glu). tRNA(Glu) + L-Glutamate + ATP <=> L-Glutamyl-tRNA(Glu) + Diphosphate + AMP (R05578, EC 6.1.1.17). Catalysed by glutamyl-tRNA synthetase: 139118634; bifunctional glutamyl/prolyl-tRNA synthetase: 139150472.
Step 2: L-Glutamyl-tRNA(Glu) => (S)-4-Amino-5-oxopentanoate. Reaction R04109. No gene is listed for this step.
Step 3: (S)-4-Amino-5-oxopentanoate => 5-Aminolevulinate. Reaction R02272. No gene is listed for this step.
Step 4: 5-Aminolevulinate => Porphobilinogen. 2 5-Aminolevulinate <=> Porphobilinogen + 2 H2O (R00036, EC 4.2.1.24). Catalysed by porphobilinogen synthase: 139152560.
Step 5: Porphobilinogen => Hydroxymethylbilane. 4 Porphobilinogen + H2O <=> Hydroxymethylbilane + 4 Ammonia (R00084, EC 2.5.1.61). Catalysed by hydroxymethylbilane synthase: 139126481.
Step 6: Hydroxymethylbilane => Uroporphyrinogen III. Reaction R03165. No gene is listed for this step.
Step 7: Uroporphyrinogen III => Coproporphyrinogen III. Uroporphyrinogen III <=> Coproporphyrinogen III + 4 CO2 (R03197, EC 4.1.1.37). Catalysed by uroporphyrinogen decarboxylase: 139138871.
Step 8: Coproporphyrinogen III => Protoporphyrinogen IX. Coproporphyrinogen III + Oxygen <=> Protoporphyrinogen IX + 2 CO2 + 2 H2O (R03220, EC 1.3.3.3). Catalysed by coproporphyrinogen III oxidase: 139142883.
Step 9: Protoporphyrinogen IX => Protoporphyrin. Protoporphyrinogen IX + 3 Oxygen <=> Protoporphyrin + 3 Hydrogen peroxide (R03222, EC 1.3.3.4). Catalysed by protoporphyrinogen/coproporphyrinogen III oxidase: 139129317, 139130031, 139130073.
Step 10: Protoporphyrin => Heme. Protoporphyrin + Fe2+ <=> Heme + 2 H+ (R00310, EC 4.98.1.1). Catalysed by protoporphyrin/coproporphyrin ferrochelatase: 139124913.

[Reaction sequence 10 (genes listed for only part of it)]
Step 1: L-Tryptophan => L-Formylkynurenine. L-Tryptophan + Oxygen <=> L-Formylkynurenine (R00678, EC 1.13.11.11, 1.13.11.52). Catalysed by tryptophan 2,3-dioxygenase: 139131517; indoleamine 2,3-dioxygenase: 139150924, 139150929, 139150931, 139150932.
Step 2: L-Formylkynurenine => L-Kynurenine. L-Formylkynurenine + H2O <=> Formate + L-Kynurenine (R01959, EC 3.5.1.9). Catalysed by arylformamidase: 139152441, 139152533.
Step 3: L-Kynurenine => 3-Hydroxy-L-kynurenine. L-Kynurenine + Oxygen + NADPH + H+ <=> 3-Hydroxy-L-kynurenine + NADP+ + H2O (R01960, EC 1.14.13.9). Catalysed by kynurenine 3-monooxygenase: 139144302, 139145352, 139149871, 139149873.
Step 4: 3-Hydroxy-L-kynurenine => 3-Hydroxyanthranilate. 3-Hydroxy-L-kynurenine + H2O <=> 3-Hydroxyanthranilate + L-Alanine (R02668, EC 3.7.1.3). Catalysed by kynureninase: 139116177.
Step 5: 3-Hydroxyanthranilate => 2-Amino-3-carboxymuconate semialdehyde. 3-Hydroxyanthranilate + Oxygen <=> 2-Amino-3-carboxymuconate semialdehyde (R02665, EC 1.13.11.6). Catalysed by 3-hydroxyanthranilate 3,4-dioxygenase: 139150412.
Step 6: 2-Amino-3-carboxymuconate semialdehyde => Quinolinate. Quinolinate + H2O <=> 2-Amino-3-carboxymuconate semialdehyde (R04293). Non-enzymatic.
Step 7: Quinolinate => Nicotinate D-ribonucleotide. Nicotinate D-ribonucleotide + Diphosphate + CO2 <=> Quinolinate + 5-Phospho-alpha-D-ribose 1-diphosphate (R03348, EC 2.4.2.19). Catalysed by nicotinate-nucleotide pyrophosphorylase (carboxylating): 139144952.
Step 8: Nicotinate D-ribonucleotide => Deamino-NAD+. Reaction R03005. No gene is listed for this step.
Step 9: Deamino-NAD+ => NAD+. ATP + Deamino-NAD+ + L-Glutamine + H2O <=> AMP + Diphosphate + NAD+ + L-Glutamate (R00257, EC 6.3.5.1). Catalysed by NAD+ synthase (glutamine-hydrolysing): 139139419.

[Reaction sequence 11]
Step 1: L-Glutamine => Carbamoyl phosphate. 2 ATP + L-Glutamine + HCO3- + H2O <=> 2 ADP + Orthophosphate + L-Glutamate + Carbamoyl phosphate (R00575, EC 6.3.5.5). Catalysed by carbamoyl-phosphate synthase / aspartate carbamoyltransferase / dihydroorotase: 139133855.
Step 2: Carbamoyl phosphate => N-Carbamoyl-L-aspartate. Carbamoyl phosphate + L-Aspartate <=> Orthophosphate + N-Carbamoyl-L-aspartate (R01397, EC 2.1.3.2). Catalysed by carbamoyl-phosphate synthase / aspartate carbamoyltransferase / dihydroorotase: 139133855.
Step 3: N-Carbamoyl-L-aspartate => (S)-Dihydroorotate. (S)-Dihydroorotate + H2O <=> N-Carbamoyl-L-aspartate (R01993, EC 3.5.2.3). Catalysed by carbamoyl-phosphate synthase / aspartate carbamoyltransferase / dihydroorotase: 139133855.
Step 4: (S)-Dihydroorotate => Orotate. (S)-Dihydroorotate + Quinone <=> Orotate + Hydroquinone (R01868, EC 1.3.5.2). Catalysed by dihydroorotate dehydrogenase: 139148200.
Step 5: Orotate + 5-Phospho-alpha-D-ribose 1-diphosphate => Orotidine 5'-phosphate. Orotidine 5'-phosphate + Diphosphate <=> Orotate + 5-Phospho-alpha-D-ribose 1-diphosphate (R01870, EC 2.4.2.10). Catalysed by uridine monophosphate synthetase: 139116622.
Step 6: Orotidine 5'-phosphate => UMP. Orotidine 5'-phosphate <=> UMP + CO2 (R00965, EC 4.1.1.23). Catalysed by uridine monophosphate synthetase: 139116622.

[Reaction sequence 12 (genes listed for only part of it)]
Step 1: L-Glutamyl-tRNA(Glu) => (S)-4-Amino-5-oxopentanoate. Reaction R04109. No gene is listed for this step.
Step 2: (S)-4-Amino-5-oxopentanoate => 5-Aminolevulinate. Reaction R02272. No gene is listed for this step.
Step 3: 5-Aminolevulinate => Porphobilinogen. Reaction R00036 (139152560), as in step 4 of reaction sequence 9.
Step 4: Porphobilinogen => Hydroxymethylbilane. Reaction R00084 (139126481), as in step 5 of reaction sequence 9.
Step 5: Hydroxymethylbilane => Uroporphyrinogen III. Reaction R03165. No gene is listed for this step.
Step 6: Uroporphyrinogen III => Coproporphyrinogen III. Reaction R03197 (139138871), as in step 7 of reaction sequence 9.
Step 7: Coproporphyrinogen III => Coproporphyrin III. Coproporphyrinogen III + 3 Oxygen <=> Coproporphyrin III + 3 Hydrogen peroxide (R04178, EC 1.3.3.15). Catalysed by protoporphyrinogen/coproporphyrinogen III oxidase: 139129317, 139130031, 139130073.
Step 8: Coproporphyrin III => Fe-coproporphyrin III. Fe-coproporphyrin III + 2 H+ <=> Coproporphyrin III + Fe2+ (R11329, EC 4.99.1.9). Catalysed by protoporphyrin/coproporphyrin ferrochelatase: 139124913.
Step 9: Fe-coproporphyrin III => Heme. Reaction R11522. No gene is listed for this step.

[Reaction sequence 13 (genes listed for only part of it)]
Step 1: L-Aspartate => Iminoaspartate. L-Aspartate + NAD+ <=> Iminoaspartate + NADH + H+ (R07410, EC 1.4.1.21). Catalysed by aspartate dehydrogenase: 139145321. Alternatively: L-Aspartate + NADP+ <=> Iminoaspartate + NADPH + H+ (R07407, EC 1.4.1.21). Catalysed by aspartate dehydrogenase: 139145321.
Step 2: Iminoaspartate => Quinolinate. Reaction R04292. No gene is listed for this step.
Step 3: Quinolinate => Nicotinate D-ribonucleotide. Reaction R03348 (139144952), as in step 7 of reaction sequence 10.
Step 4: Nicotinate D-ribonucleotide => Deamino-NAD+. Reaction R03005. No gene is listed for this step.
Step 5: Deamino-NAD+ => NAD+. Reaction R00257 (139139419), as in step 9 of reaction sequence 10.

[Reaction sequence 14]
Step 1: Octanoyl-[acp] => [Lipoyl-carrier protein E2]-N6-octanoyl-L-lysine. Octanoyl-[acp] + Lipoyl-carrier protein E2 <=> [Lipoyl-carrier protein E2]-N6-octanoyl-L-lysine + Acyl-carrier protein (R12427, EC 2.3.1.181). Catalysed by lipoyltransferase 1: 139140753.
Step 2: [Lipoyl-carrier protein E2]-N6-octanoyl-L-lysine => Enzyme N6-(dihydrolipoyl)lysine. [Lipoyl-carrier protein E2]-N6-octanoyl-L-lysine + [Fe-S] cluster scaffold protein carrying a [4Fe-4S]2+ cluster + 2 S-Adenosyl-L-methionine + 2 Reduced [2Fe-2S] ferredoxin + 8 H+ <=> Enzyme N6-(dihydrolipoyl)lysine + [Fe-S] cluster scaffold protein + 2 Hydrogen sulfide + 4 Fe2+ + 2 L-Methionine + 2 5'-Deoxyadenosine + 2 Oxidized [2Fe-2S] ferredoxin (R12423, EC 2.8.1.8). Catalysed by lipoyl synthase: 139131683, 139131689.
Step 3: From the substrate of step 1: Octanoyl-[acp] => [Glycine cleavage system H]-N6-octanoyl-L-lysine. Reaction R12428 (139118515), as in step 1 of reaction sequence 7.
Step 4: [Glycine cleavage system H]-N6-octanoyl-L-lysine => Dihydrolipoylprotein. Reaction R12424 (139131683, 139131689), as in step 2 of reaction sequence 7.

[Reaction sequence 15 (genes listed for only part of it)]
Step 1: GTP => (8S)-3',8-Cyclo-7,8-dihydroguanosine 5'-triphosphate. GTP + S-Adenosyl-L-methionine + Reduced acceptor <=> (8S)-3',8-Cyclo-7,8-dihydroguanosine 5'-triphosphate + 5'-Deoxyadenosine + L-Methionine + Acceptor (R09394, EC 4.1.99.22). Catalysed by GTP 3',8-cyclase / cyclic pyranopterin monophosphate synthase: 139149697.
Step 2: (8S)-3',8-Cyclo-7,8-dihydroguanosine 5'-triphosphate => Precursor Z. (8S)-3',8-Cyclo-7,8-dihydroguanosine 5'-triphosphate + H2O <=> Precursor Z + Diphosphate (R11372, EC 4.6.1.17). Catalysed by GTP 3',8-cyclase / cyclic pyranopterin monophosphate synthase: 139149697.
Step 3: Precursor Z => Molybdopterin. Precursor Z + 2 Thiocarboxy-[sulfur-carrier protein] <=> Molybdopterin + 2 Sulfur-carrier protein (R09395, EC 2.8.1.12). Catalysed by molybdopterin synthase catalytic subunit: 139121358.
Step 4: Molybdopterin => Adenylated molybdopterin. Reaction R09726. No gene is listed for this step.
Step 5: Adenylated molybdopterin => Molybdoenzyme molybdenum cofactor. Reaction R09735. No gene is listed for this step.

[Further reactions]
* Malonyl-[acp] methyl ester => 3-Ketoglutaryl-[acp] methyl ester. Malonyl-[acp] methyl ester + Malonyl-[acyl-carrier protein] <=> 3-Ketoglutaryl-[acp] methyl ester + CO2 + Acyl-carrier protein (R10115, EC 2.3.1.179). Catalysed by 3-oxoacyl-[acyl-carrier-protein] synthase II: 139127047, 139127091.
* Glutaryl-[acp] methyl ester => 3-Ketopimeloyl-[acp] methyl ester. Glutaryl-[acp] methyl ester + Malonyl-[acyl-carrier protein] <=> 3-Ketopimeloyl-[acp] methyl ester + CO2 + Acyl-carrier protein (R10119, EC 2.3.1.179). Catalysed by 3-oxoacyl-[acyl-carrier-protein] synthase II: 139127047, 139127091.
* Riboflavin => FMN. ATP + Riboflavin <=> ADP + FMN (R00549, EC 2.7.1.26). Catalysed by riboflavin kinase: 139117103.
* FMN => FAD. ATP + FMN <=> Diphosphate + FAD (R00161, EC 2.7.7.2). Catalysed by FAD synthetase: 139134351.
* Cob(II)yrinate a,c diamide => Adenosyl cobyrinate a,c diamide. 2 ATP + 2 Cob(II)yrinate a,c diamide + [Reduced NADPH---hemoprotein reductase] <=> 2 Triphosphate + 2 Adenosyl cobyrinate a,c diamide + [Oxidized NADPH---hemoprotein reductase] (R12184, EC 2.5.1.17). Catalysed by cob(I)alamin adenosyltransferase: 139144644.
* D-Fructose 6-phosphate => D-Mannose 6-phosphate. D-Mannose 6-phosphate <=> D-Fructose 6-phosphate (R00772, EC 5.3.1.8). Catalysed by mannose-6-phosphate isomerase: 139119223.
* D-Mannose 6-phosphate <=> D-Mannose 1-phosphate (R01818, EC 5.4.2.8). Catalysed by phosphomannomutase: 139151049.
* D-Mannose 1-phosphate => GDP-mannose. GTP + D-Mannose 1-phosphate <=> Diphosphate + GDP-mannose (R00885, EC 2.7.7.13). Catalysed by mannose-1-phosphate guanylyltransferase: 139134640, 139143708.
* Glycine => 5-Aminolevulinate. Succinyl-CoA + Glycine <=> 5-Aminolevulinate + CoA + CO2 (R00830, EC 2.3.1.37). Catalysed by 5-aminolevulinate synthase: 139135294.
* Dihydropteroate => Dihydrofolate. ATP + Dihydropteroate + L-Glutamate <=> ADP + Orthophosphate + Dihydrofolate (R02237, EC 6.3.2.17). Catalysed by folylpolyglutamate synthase: 139114283.
* Dihydrofolate <=> Tetrahydrofolate. Tetrahydrofolate + NAD+ <=> Dihydrofolate + NADH + H+ (R00936, EC 1.5.1.3). Catalysed by dihydrofolate reductase: 139116819.
* Dihydrofolate <=> Tetrahydrofolate. Tetrahydrofolate + NADP+ <=> Dihydrofolate + NADPH + H+ (R00939, EC 1.5.1.3). Catalysed by dihydrofolate reductase: 139116819.
* 2-Oxo-3-hydroxy-4-phosphobutanoate <=> O-Phospho-4-hydroxy-L-threonine. O-Phospho-4-hydroxy-L-threonine + 2-Oxoglutarate <=> 2-Oxo-3-hydroxy-4-phosphobutanoate + L-Glutamate (R05085, EC 2.6.1.52). Catalysed by phosphoserine aminotransferase: 139123541.
* Pyridoxine phosphate => Pyridoxal phosphate. Pyridoxine phosphate + Oxygen <=> Hydrogen peroxide + Pyridoxal phosphate (R00278, EC 1.4.3.5). Catalysed by pyridoxamine 5'-phosphate oxidase: 139140747.
* Thiamin monophosphate => Thiamine. Thiamin monophosphate + H2O <=> Thiamine + Orthophosphate (R02135, EC 3.1.3.1). Catalysed by alkaline phosphatase: 139121257, 139121260, 139121261, 139121394, 139121396, 139121622, 139122029, 139122105, 139122106, 139146056.
* Thiamine => Thiamin diphosphate. ATP + Thiamine <=> AMP + Thiamin diphosphate (R00619, EC 2.7.6.2). Catalysed by thiamine pyrophosphokinase: 139116773.
* L-Valine <=> 3-Methyl-2-oxobutanoic acid. L-Valine + 2-Oxoglutarate <=> 3-Methyl-2-oxobutanoic acid + L-Glutamate (R01214, EC 2.6.1.42). Catalysed by branched-chain amino acid aminotransferase: 139134777.
* 3-Aminopropanal => beta-Alanine. 3-Aminopropanal + NAD+ + H2O <=> beta-Alanine + NADH + H+ (R00904, EC 1.2.1.3). Catalysed by aldehyde dehydrogenase (NAD+): 139122787, 139143560, 139143561, 139143563, 139143576.
* 7,8-Dihydroneopterin 3'-triphosphate => 7,8-Dihydroneopterin. 7,8-Dihydroneopterin 3'-triphosphate + 3 H2O <=> 7,8-Dihydroneopterin + 3 Orthophosphate (R04620, EC 3.1.3.1). Catalysed by alkaline phosphatase: 139121257, 139121260, 139121261, 139121394, 139121396, 139121622, 139122029, 139122105, 139122106, 139146056.
* Phylloquinol => Vitamin K1 epoxide. Gla protein + Vitamin K1 epoxide + H2O <=> Gla protein precursor + Phylloquinol + CO2 + Oxygen (R05144, EC 4.1.1.90). Catalysed by vitamin K-dependent gamma-carboxylase: 139123148.
* Vitamin K1 epoxide => Phylloquinone. Phylloquinone + Oxidized dithiothreitol + H2O <=> Vitamin K1 epoxide + Dithiothreitol (R03511, EC 1.17.4.4). Catalysed by vitamin-K-epoxide reductase (warfarin-sensitive): 139145698, 139145699.
* Heme => Heme O. Heme + H2O + trans,trans-Farnesyl diphosphate <=> Heme O + Diphosphate (R07411, EC 2.5.1.141). Catalysed by heme o synthase: 139151122.
* Heme O => Heme A. Heme O + H2O + 2 Acceptor <=> Heme A + 2 Reduced acceptor (R07412, EC 1.17.99.9). Catalysed by heme a synthase: 139120200.
* GTP => 7,8-Dihydroneopterin 3'-triphosphate. GTP + H2O <=> 7,8-Dihydroneopterin 3'-triphosphate + Formate (R00424, EC 3.5.4.16). Catalysed by GTP cyclohydrolase IA: 139150487.
* 7,8-Dihydroneopterin 3'-triphosphate => 6-Pyruvoyltetrahydropterin. 7,8-Dihydroneopterin 3'-triphosphate <=> 6-Pyruvoyltetrahydropterin + Triphosphate (R04286, EC 4.2.3.12). Catalysed by 6-pyruvoyltetrahydropterin/6-carboxytetrahydropterin synthase: 139122067, 139135833.
* 6-Pyruvoyltetrahydropterin => Tetrahydrobiopterin. Tetrahydrobiopterin + 2 NADP+ <=> 6-Pyruvoyltetrahydropterin + 2 NADPH + 2 H+ (R08208, EC 1.1.1.153). Catalysed by sepiapterin reductase: 139129258, 139129954.
* Menaquinol => 2,3-Epoxymenaquinone. 2,3-Epoxymenaquinone + Gla protein + H2O <=> Menaquinol + Gla protein precursor + CO2 + Oxygen (R09991, EC 4.1.1.90). Catalysed by vitamin K-dependent gamma-carboxylase: 139123148.
* 2,3-Epoxymenaquinone => Menaquinone. 2,3-Epoxymenaquinone + Dithiothreitol <=> Menaquinone + Oxidized dithiothreitol + H2O (R09992, EC 1.17.4.4). Catalysed by vitamin-K-epoxide reductase (warfarin-sensitive): 139145698, 139145699.
* NAD+ => NADP+. ATP + NAD+ <=> ADP + NADP+ (R00104, EC 2.7.1.23). Catalysed by NAD+ kinase: 139136583, 139138755.
* Dihydrofolate <=> Folate. Dihydrofolate + NAD+ <=> Folate + NADH + H+ (R02235, EC 1.5.1.3). Catalysed by dihydrofolate reductase: 139116819.
* Folate => Tetrahydrofolate. Tetrahydrofolate + 2 NAD+ <=> Folate + 2 NADH + 2 H+ (R00937, EC 1.5.1.3). Catalysed by dihydrofolate reductase: 139116819.
* Tetrahydrofolate <=> THF-L-glutamate. ATP + Tetrahydrofolate + L-Glutamate <=> ADP + Orthophosphate + THF-L-glutamate (R00942, EC 6.3.2.17). Catalysed by folylpolyglutamate synthase: 139114283.
* Folate => Tetrahydrofolate. Tetrahydrofolate + 2 NADP+ <=> Folate + 2 NADPH + 2 H+ (R00940, EC 1.5.1.3). Catalysed by dihydrofolate reductase: 139116819.
* Dihydrofolate <=> Folate. Dihydrofolate + NADP+ <=> Folate + NADPH + H+ (R02236, EC 1.5.1.3). Catalysed by dihydrofolate reductase: 139116819.
* Enzyme N6-(dihydrolipoyl)lysine <=> Enzyme N6-(lipoyl)lysine. Enzyme N6-(dihydrolipoyl)lysine + NAD+ <=> Enzyme N6-(lipoyl)lysine + NADH + H+ (R07618, EC 1.8.1.4). Catalysed by dihydrolipoyl dehydrogenase: 139135406.
* beta-Carotene => Retinal. beta-Carotene + Oxygen <=> 2 Retinal (R00032, EC 1.13.11.63). Catalysed by beta-carotene 15,15'-dioxygenase: 139115130, 139115467, 139133502, 139136364, 139136984.
* Pyridoxal <=> Pyridoxal phosphate. Pyridoxal phosphate + H2O <=> Pyridoxal + Orthophosphate (R00173, EC 3.1.3.74). Catalysed by pyridoxal phosphate phosphatase PHOSPHO2: 139141049, 139141051.
* Pyridoxal <=> Pyridoxal phosphate. ATP + Pyridoxal <=> ADP + Pyridoxal phosphate (R00174, EC 2.7.1.35). Catalysed by pyridoxine kinase: 139142107.
* L-Methionine => S-Adenosyl-L-methionine. Orthophosphate + Diphosphate + S-Adenosyl-L-methionine <=> ATP + L-Methionine + H2O (R00177, EC 2.5.1.6). Catalysed by S-adenosylmethionine synthetase: 139123020, 139123261, 139131980.
* Nicotinate => Nicotinate D-ribonucleotide. Nicotinate D-ribonucleotide + Diphosphate + ADP + Orthophosphate <=> Nicotinate + 5-Phospho-alpha-D-ribose 1-diphosphate + ATP + H2O + H+ (R01724, EC 6.3.4.21). Catalysed by nicotinate phosphoribosyltransferase: 139115611.
* Cob(I)alamin => Cobamide coenzyme. ATP + Cob(I)alamin <=> Triphosphate + Cobamide coenzyme (R01492, EC 2.5.1.17). Catalysed by cob(I)alamin adenosyltransferase: 139144644.
* Pyridoxine <=> Pyridoxine phosphate. ATP + Pyridoxine <=> ADP + Pyridoxine phosphate (R01909, EC 2.7.1.35). Catalysed by pyridoxine kinase: 139142107.
* Pyridoxine <=> Pyridoxine phosphate. Pyridoxine + Orthophosphate <=> Pyridoxine phosphate + H2O (R01911, EC 3.1.3.74). Catalysed by pyridoxal phosphate phosphatase PHOSPHO2: 139141049, 139141051.
* Retinol <=> Retinal. Retinol + NAD+ <=> Retinal + NADH + H+ (R02124, EC 1.1.1.105). Catalysed by all-trans-retinol dehydrogenase (NAD+): 139115510, 139116164, 139116165, 139116167, 139116207, 139116416, 139116559, 139131679, 139132911, 139132912, 139142818, 139142922, 139145928.
* 3-(4-Hydroxyphenyl)pyruvate => Homogentisate. 3-(4-Hydroxyphenyl)pyruvate + Oxygen <=> Homogentisate + CO2 (R02521, EC 1.13.11.27). Catalysed by 4-hydroxyphenylpyruvate dioxygenase: 139145601.
* L-Cysteine => [Enzyme]-S-sulfanylcysteine. [Enzyme]-cysteine + L-Cysteine <=> [Enzyme]-S-sulfanylcysteine + L-Alanine (R07460, EC 2.8.1.7). Catalysed by cysteine desulfurase: 139148306.
* Retinol <=> Retinal. Retinol + NADP+ <=> Retinal + NADPH + H+ (R08379, EC 1.1.1.300). Catalysed by short-chain dehydrogenase/reductase 3: 139152151; retinol dehydrogenase 12: 139116002, 139149200, 139149823, 139149824; retinol dehydrogenase 13: 139134539, 139149199.
* 7,8-Dihydrobiopterin => Tetrahydrobiopterin. Tetrahydrobiopterin + NADP+ <=> 7,8-Dihydrobiopterin + NADPH + H+ (R11765, EC 1.5.1.3). Catalysed by dihydrofolate reductase: 139116819.
* THF-polyglutamate <=> THF-polyglutamate. ATP + THF-polyglutamate(n) + L-Glutamate <=> ADP + Orthophosphate + THF-polyglutamate(n+1) (R04241, EC 6.3.2.17). Catalysed by folylpolyglutamate synthase: 139114283.
* THF-polyglutamate => Tetrahydrofolate. THF-polyglutamate + (n-1) H2O <=> Tetrahydrofolate + (n-1) L-Glutamate (R04242, EC 3.4.19.9). Catalysed by gamma-glutamyl hydrolase: 139151333, 139151337, 139151582.

This pathway is Biosynthesis of cofactors - Ptychodera flava.
KEGG pathway pfll01240
Class: Pathway map

[Modules complete in this genome]
* Ubiquinone biosynthesis, eukaryotes, 4-hydroxybenzoate + polyprenyl-PP => ubiquinone (M00128)
* Ascorbate biosynthesis, animals, glucose-1P => ascorbate (M00129)
* Adenine ribonucleotide biosynthesis, IMP => ADP,ATP (M00049)
* Pyrimidine ribonucleotide biosynthesis, UMP => UDP/UTP,CDP/CTP (M00052)
* C1-unit interconversion, eukaryotes (M00141)
* Glutathione biosynthesis, glutamate => glutathione (M00118)
* Coenzyme A biosynthesis, pantothenate => CoA (M00120)
* Tetrahydrobiopterin biosynthesis, GTP => BH4 (M00842)
* Lipoic acid biosynthesis, eukaryotes, octanoyl-ACP => dihydrolipoyl-H (M00882)
* Lipoic acid biosynthesis, animals and bacteria, octanoyl-ACP => dihydrolipoyl-H => dihydrolipoyl-E2 (M00883)
